modelPP_HSA (edkerk/pcSecYeastSpecies): Reactions with no subsystem (part 95 of 129)
Organism: Komagataella phaffii GS115
18092 reactions and 849 genes.

reaction | equation | compartment | EC | gene rule | PMID
r_PAS_chr2-1_0520_peptide_translation | 1858 H2O + 929 ATP + 929 GTP + 11 L-Tyrosyl-tRNA(Tyr) + 27 L-Alanyl-tRNA(Ala) + 30 L-Arginyl-tRNA(Arg) + 26 L-Asparaginyl-tRNA(Asn) + L-Cysteinyl-tRNA(Cys) + 28 L-Glutaminyl-tRNA(Gln) + 11 Glycyl-tRNA(Gly) + 5 L-Histidyl-tRNA(His) + 26 L-Isoleucyl-tRNA(Ile) + 34 L-Leucyl-tRNA(Leu) + 66 L-Lysine-tRNA (Lys) + 6 L-Methionyl-tRNA (Met) + 12 L-Phenylalanyl-tRNA(Phe) + 17 L-Prolyl-tRNA(Pro) + 37 L-Seryl-tRNA(Ser) + 21 L-Threonyl-tRNA(Thr) + 4 L-Tryptophanyl-tRNA(Trp) + 20 L-Valyl-tRNA(Val) + 42 L-Aspartyl-tRNA(Asp) + 40 L-Glutamyl-tRNA(Glu) => 1858 H+ + 1858 Phosphate + 929 ADP + 929 GDP + 11 tRNA(Tyr) + 27 tRNA(Ala) + 30 tRNA(Arg) + 26 tRNA(Asn) + tRNA(Cys) + 28 tRNA(Gln) + 11 tRNA(Gly) + 5 tRNA(His) + 26 tRNA(Ile) + 34 tRNA(Leu) + 66 tRNA(Lys) + 6 tRNA(Met) + 12 tRNA(Phe) + 17 tRNA(Pro) + 37 tRNA(Ser) + 21 tRNA(Thr) + 4 tRNA(Trp) + 20 tRNA(Val) + 42 tRNA(Asp) + 40 tRNA (Glu) + PAS_chr2-1_0520_peptide | cytoplasm | - | - | -
r_PAS_chr2-1_0530_peptide_translation | 1394 H2O + 697 ATP + 697 GTP + 15 L-Tyrosyl-tRNA(Tyr) + 29 L-Alanyl-tRNA(Ala) + 18 L-Arginyl-tRNA(Arg) + 10 L-Asparaginyl-tRNA(Asn) + 2 L-Cysteinyl-tRNA(Cys) + 11 L-Glutaminyl-tRNA(Gln) + 21 Glycyl-tRNA(Gly) + 5 L-Histidyl-tRNA(His) + 26 L-Isoleucyl-tRNA(Ile) + 33 L-Leucyl-tRNA(Leu) + 19 L-Lysine-tRNA (Lys) + 11 L-Methionyl-tRNA (Met) + 24 L-Phenylalanyl-tRNA(Phe) + 17 L-Prolyl-tRNA(Pro) + 37 L-Seryl-tRNA(Ser) + 27 L-Threonyl-tRNA(Thr) + L-Tryptophanyl-tRNA(Trp) + 22 L-Valyl-tRNA(Val) + 11 L-Aspartyl-tRNA(Asp) + 9 L-Glutamyl-tRNA(Glu) => 1394 H+ + 1394 Phosphate + 697 ADP + 697 GDP + 15 tRNA(Tyr) + 29 tRNA(Ala) + 18 tRNA(Arg) + 10 tRNA(Asn) + 2 tRNA(Cys) + 11 tRNA(Gln) + 21 tRNA(Gly) + 5 tRNA(His) + 26 tRNA(Ile) + 33 tRNA(Leu) + 19 tRNA(Lys) + 11 tRNA(Met) + 24 tRNA(Phe) + 17 tRNA(Pro) + 37 tRNA(Ser) + 27 tRNA(Thr) + tRNA(Trp) + 22 tRNA(Val) + 11 tRNA(Asp) + 9 tRNA (Glu) + PAS_chr2-1_0530_peptide | cytoplasm | - | - | -
r_PAS_chr2-1_0533_peptide_translation | 1066 H2O + 533 ATP + 533 GTP + 11 L-Tyrosyl-tRNA(Tyr) + 12 L-Alanyl-tRNA(Ala) + 10 L-Arginyl-tRNA(Arg) + 9 L-Asparaginyl-tRNA(Asn) + 2 L-Cysteinyl-tRNA(Cys) + 11 L-Glutaminyl-tRNA(Gln) + 11 Glycyl-tRNA(Gly) + 6 L-Histidyl-tRNA(His) + 27 L-Isoleucyl-tRNA(Ile) + 25 L-Leucyl-tRNA(Leu) + 21 L-Lysine-tRNA (Lys) + 5 L-Methionyl-tRNA (Met) + 13 L-Phenylalanyl-tRNA(Phe) + 15 L-Prolyl-tRNA(Pro) + 20 L-Seryl-tRNA(Ser) + 21 L-Threonyl-tRNA(Thr) + L-Tryptophanyl-tRNA(Trp) + 15 L-Valyl-tRNA(Val) + 19 L-Aspartyl-tRNA(Asp) + 12 L-Glutamyl-tRNA(Glu) => 1066 H+ + 1066 Phosphate + 533 ADP + 533 GDP + 11 tRNA(Tyr) + 12 tRNA(Ala) + 10 tRNA(Arg) + 9 tRNA(Asn) + 2 tRNA(Cys) + 11 tRNA(Gln) + 11 tRNA(Gly) + 6 tRNA(His) + 27 tRNA(Ile) + 25 tRNA(Leu) + 21 tRNA(Lys) + 5 tRNA(Met) + 13 tRNA(Phe) + 15 tRNA(Pro) + 20 tRNA(Ser) + 21 tRNA(Thr) + tRNA(Trp) + 15 tRNA(Val) + 19 tRNA(Asp) + 12 tRNA (Glu) + PAS_chr2-1_0533_peptide | cytoplasm | - | - | -
r_PAS_chr2-1_0543_peptide_translation | 1118 H2O + 559 ATP + 559 GTP + 7 L-Tyrosyl-tRNA(Tyr) + 16 L-Alanyl-tRNA(Ala) + 17 L-Arginyl-tRNA(Arg) + 9 L-Asparaginyl-tRNA(Asn) + 3 L-Cysteinyl-tRNA(Cys) + 12 L-Glutaminyl-tRNA(Gln) + 26 Glycyl-tRNA(Gly) + 3 L-Histidyl-tRNA(His) + 14 L-Isoleucyl-tRNA(Ile) + 23 L-Leucyl-tRNA(Leu) + 25 L-Lysine-tRNA (Lys) + 6 L-Methionyl-tRNA (Met) + 16 L-Phenylalanyl-tRNA(Phe) + 11 L-Prolyl-tRNA(Pro) + 17 L-Seryl-tRNA(Ser) + 17 L-Threonyl-tRNA(Thr) + 25 L-Valyl-tRNA(Val) + 13 L-Aspartyl-tRNA(Asp) + 19 L-Glutamyl-tRNA(Glu) => 1118 H+ + 1118 Phosphate + 559 ADP + 559 GDP + 7 tRNA(Tyr) + 16 tRNA(Ala) + 17 tRNA(Arg) + 9 tRNA(Asn) + 3 tRNA(Cys) + 12 tRNA(Gln) + 26 tRNA(Gly) + 3 tRNA(His) + 14 tRNA(Ile) + 23 tRNA(Leu) + 25 tRNA(Lys) + 6 tRNA(Met) + 16 tRNA(Phe) + 11 tRNA(Pro) + 17 tRNA(Ser) + 17 tRNA(Thr) + 25 tRNA(Val) + 13 tRNA(Asp) + 19 tRNA (Glu) + PAS_chr2-1_0543_peptide | cytoplasm | - | - | -
r_PAS_chr2-1_0545_peptide_translation | 1454 H2O + 727 ATP + 727 GTP + 11 L-Tyrosyl-tRNA(Tyr) + 21 L-Alanyl-tRNA(Ala) + 21 L-Arginyl-tRNA(Arg) + 17 L-Asparaginyl-tRNA(Asn) + 5 L-Cysteinyl-tRNA(Cys) + 21 L-Glutaminyl-tRNA(Gln) + 13 Glycyl-tRNA(Gly) + 9 L-Histidyl-tRNA(His) + 14 L-Isoleucyl-tRNA(Ile) + 35 L-Leucyl-tRNA(Leu) + 26 L-Lysine-tRNA (Lys) + 12 L-Methionyl-tRNA (Met) + 22 L-Phenylalanyl-tRNA(Phe) + 17 L-Prolyl-tRNA(Pro) + 38 L-Seryl-tRNA(Ser) + 11 L-Threonyl-tRNA(Thr) + 5 L-Tryptophanyl-tRNA(Trp) + 24 L-Valyl-tRNA(Val) + 19 L-Aspartyl-tRNA(Asp) + 22 L-Glutamyl-tRNA(Glu) => 1454 H+ + 1454 Phosphate + 727 ADP + 727 GDP + 11 tRNA(Tyr) + 21 tRNA(Ala) + 21 tRNA(Arg) + 17 tRNA(Asn) + 5 tRNA(Cys) + 21 tRNA(Gln) + 13 tRNA(Gly) + 9 tRNA(His) + 14 tRNA(Ile) + 35 tRNA(Leu) + 26 tRNA(Lys) + 12 tRNA(Met) + 22 tRNA(Phe) + 17 tRNA(Pro) + 38 tRNA(Ser) + 11 tRNA(Thr) + 5 tRNA(Trp) + 24 tRNA(Val) + 19 tRNA(Asp) + 22 tRNA (Glu) + PAS_chr2-1_0545_peptide | cytoplasm | - | - | -
r_PAS_chr2-1_0547_peptide_translation | 1414 H2O + 707 ATP + 707 GTP + 7 L-Tyrosyl-tRNA(Tyr) + 26 L-Alanyl-tRNA(Ala) + 14 L-Arginyl-tRNA(Arg) + 17 L-Asparaginyl-tRNA(Asn) + 6 L-Cysteinyl-tRNA(Cys) + 14 L-Glutaminyl-tRNA(Gln) + 35 Glycyl-tRNA(Gly) + 4 L-Histidyl-tRNA(His) + 30 L-Isoleucyl-tRNA(Ile) + 33 L-Leucyl-tRNA(Leu) + 30 L-Lysine-tRNA (Lys) + 4 L-Methionyl-tRNA (Met) + 10 L-Phenylalanyl-tRNA(Phe) + 8 L-Prolyl-tRNA(Pro) + 32 L-Seryl-tRNA(Ser) + 8 L-Threonyl-tRNA(Thr) + 3 L-Tryptophanyl-tRNA(Trp) + 23 L-Valyl-tRNA(Val) + 26 L-Aspartyl-tRNA(Asp) + 23 L-Glutamyl-tRNA(Glu) => 1414 H+ + 1414 Phosphate + 707 ADP + 707 GDP + 7 tRNA(Tyr) + 26 tRNA(Ala) + 14 tRNA(Arg) + 17 tRNA(Asn) + 6 tRNA(Cys) + 14 tRNA(Gln) + 35 tRNA(Gly) + 4 tRNA(His) + 30 tRNA(Ile) + 33 tRNA(Leu) + 30 tRNA(Lys) + 4 tRNA(Met) + 10 tRNA(Phe) + 8 tRNA(Pro) + 32 tRNA(Ser) + 8 tRNA(Thr) + 3 tRNA(Trp) + 23 tRNA(Val) + 26 tRNA(Asp) + 23 tRNA (Glu) + PAS_chr2-1_0547_peptide | cytoplasm | - | - | -
r_PAS_chr2-1_0549_peptide_translation | 2194 H2O + 1097 ATP + 1097 GTP + 25 L-Tyrosyl-tRNA(Tyr) + 36 L-Alanyl-tRNA(Ala) + 15 L-Arginyl-tRNA(Arg) + 22 L-Asparaginyl-tRNA(Asn) + 8 L-Cysteinyl-tRNA(Cys) + 13 L-Glutaminyl-tRNA(Gln) + 23 Glycyl-tRNA(Gly) + 10 L-Histidyl-tRNA(His) + 47 L-Isoleucyl-tRNA(Ile) + 77 L-Leucyl-tRNA(Leu) + 23 L-Lysine-tRNA (Lys) + 14 L-Methionyl-tRNA (Met) + 51 L-Phenylalanyl-tRNA(Phe) + 31 L-Prolyl-tRNA(Pro) + 43 L-Seryl-tRNA(Ser) + 26 L-Threonyl-tRNA(Thr) + 22 L-Tryptophanyl-tRNA(Trp) + 32 L-Valyl-tRNA(Val) + 19 L-Aspartyl-tRNA(Asp) + 11 L-Glutamyl-tRNA(Glu) => 2194 H+ + 2194 Phosphate + 1097 ADP + 1097 GDP + 25 tRNA(Tyr) + 36 tRNA(Ala) + 15 tRNA(Arg) + 22 tRNA(Asn) + 8 tRNA(Cys) + 13 tRNA(Gln) + 23 tRNA(Gly) + 10 tRNA(His) + 47 tRNA(Ile) + 77 tRNA(Leu) + 23 tRNA(Lys) + 14 tRNA(Met) + 51 tRNA(Phe) + 31 tRNA(Pro) + 43 tRNA(Ser) + 26 tRNA(Thr) + 22 tRNA(Trp) + 32 tRNA(Val) + 19 tRNA(Asp) + 11 tRNA (Glu) + PAS_chr2-1_0549_peptide | cytoplasm | - | - | -
r_PAS_chr2-1_0554_peptide_translation | 498 H2O + 249 ATP + 249 GTP + 4 L-Tyrosyl-tRNA(Tyr) + 8 L-Alanyl-tRNA(Ala) + 5 L-Arginyl-tRNA(Arg) + 6 L-Asparaginyl-tRNA(Asn) + 8 L-Cysteinyl-tRNA(Cys) + 4 L-Glutaminyl-tRNA(Gln) + 6 Glycyl-tRNA(Gly) + L-Histidyl-tRNA(His) + 3 L-Isoleucyl-tRNA(Ile) + 9 L-Leucyl-tRNA(Leu) + 11 L-Lysine-tRNA (Lys) + 4 L-Methionyl-tRNA (Met) + 5 L-Phenylalanyl-tRNA(Phe) + 4 L-Prolyl-tRNA(Pro) + 13 L-Seryl-tRNA(Ser) + 9 L-Threonyl-tRNA(Thr) + 9 L-Valyl-tRNA(Val) + 7 L-Aspartyl-tRNA(Asp) + 8 L-Glutamyl-tRNA(Glu) => 498 H+ + 498 Phosphate + 249 ADP + 249 GDP + 4 tRNA(Tyr) + 8 tRNA(Ala) + 5 tRNA(Arg) + 6 tRNA(Asn) + 8 tRNA(Cys) + 4 tRNA(Gln) + 6 tRNA(Gly) + tRNA(His) + 3 tRNA(Ile) + 9 tRNA(Leu) + 11 tRNA(Lys) + 4 tRNA(Met) + 5 tRNA(Phe) + 4 tRNA(Pro) + 13 tRNA(Ser) + 9 tRNA(Thr) + 9 tRNA(Val) + 7 tRNA(Asp) + 8 tRNA (Glu) + PAS_chr2-1_0554_peptide | cytoplasm | - | - | -
r_PAS_chr2-1_0557_peptide_translation | 9674 H2O + 4837 ATP + 4837 GTP + 89 L-Tyrosyl-tRNA(Tyr) + 170 L-Alanyl-tRNA(Ala) + 133 L-Arginyl-tRNA(Arg) + 119 L-Asparaginyl-tRNA(Asn) + 28 L-Cysteinyl-tRNA(Cys) + 112 L-Glutaminyl-tRNA(Gln) + 94 Glycyl-tRNA(Gly) + 58 L-Histidyl-tRNA(His) + 172 L-Isoleucyl-tRNA(Ile) + 305 L-Leucyl-tRNA(Leu) + 136 L-Lysine-tRNA (Lys) + 65 L-Methionyl-tRNA (Met) + 80 L-Phenylalanyl-tRNA(Phe) + 97 L-Prolyl-tRNA(Pro) + 183 L-Seryl-tRNA(Ser) + 118 L-Threonyl-tRNA(Thr) + 37 L-Tryptophanyl-tRNA(Trp) + 137 L-Valyl-tRNA(Val) + 123 L-Aspartyl-tRNA(Asp) + 162 L-Glutamyl-tRNA(Glu) => 9674 H+ + 9674 Phosphate + 4837 ADP + 4837 GDP + 89 tRNA(Tyr) + 170 tRNA(Ala) + 133 tRNA(Arg) + 119 tRNA(Asn) + 28 tRNA(Cys) + 112 tRNA(Gln) + 94 tRNA(Gly) + 58 tRNA(His) + 172 tRNA(Ile) + 305 tRNA(Leu) + 136 tRNA(Lys) + 65 tRNA(Met) + 80 tRNA(Phe) + 97 tRNA(Pro) + 183 tRNA(Ser) + 118 tRNA(Thr) + 37 tRNA(Trp) + 137 tRNA(Val) + 123 tRNA(Asp) + 162 tRNA (Glu) + PAS_chr2-1_0557_peptide | cytoplasm | - | - | -
r_PAS_chr2-1_0573_peptide_translation | 1130 H2O + 565 ATP + 565 GTP + 10 L-Tyrosyl-tRNA(Tyr) + 15 L-Alanyl-tRNA(Ala) + 15 L-Arginyl-tRNA(Arg) + 17 L-Asparaginyl-tRNA(Asn) + 2 L-Cysteinyl-tRNA(Cys) + 16 L-Glutaminyl-tRNA(Gln) + 22 Glycyl-tRNA(Gly) + 8 L-Histidyl-tRNA(His) + 17 L-Isoleucyl-tRNA(Ile) + 24 L-Leucyl-tRNA(Leu) + 18 L-Lysine-tRNA (Lys) + 5 L-Methionyl-tRNA (Met) + 9 L-Phenylalanyl-tRNA(Phe) + 15 L-Prolyl-tRNA(Pro) + 13 L-Seryl-tRNA(Ser) + 10 L-Threonyl-tRNA(Thr) + 8 L-Tryptophanyl-tRNA(Trp) + 21 L-Valyl-tRNA(Val) + 16 L-Aspartyl-tRNA(Asp) + 21 L-Glutamyl-tRNA(Glu) => 1130 H+ + 1130 Phosphate + 565 ADP + 565 GDP + 10 tRNA(Tyr) + 15 tRNA(Ala) + 15 tRNA(Arg) + 17 tRNA(Asn) + 2 tRNA(Cys) + 16 tRNA(Gln) + 22 tRNA(Gly) + 8 tRNA(His) + 17 tRNA(Ile) + 24 tRNA(Leu) + 18 tRNA(Lys) + 5 tRNA(Met) + 9 tRNA(Phe) + 15 tRNA(Pro) + 13 tRNA(Ser) + 10 tRNA(Thr) + 8 tRNA(Trp) + 21 tRNA(Val) + 16 tRNA(Asp) + 21 tRNA (Glu) + PAS_chr2-1_0573_peptide | cytoplasm | - | - | -
r_PAS_chr2-1_0577_peptide_translation | 1202 H2O + 601 ATP + 601 GTP + 15 L-Tyrosyl-tRNA(Tyr) + 21 L-Alanyl-tRNA(Ala) + 10 L-Arginyl-tRNA(Arg) + 6 L-Asparaginyl-tRNA(Asn) + 4 L-Cysteinyl-tRNA(Cys) + 13 L-Glutaminyl-tRNA(Gln) + 19 Glycyl-tRNA(Gly) + 5 L-Histidyl-tRNA(His) + 16 L-Isoleucyl-tRNA(Ile) + 34 L-Leucyl-tRNA(Leu) + 22 L-Lysine-tRNA (Lys) + 10 L-Methionyl-tRNA (Met) + 13 L-Phenylalanyl-tRNA(Phe) + 11 L-Prolyl-tRNA(Pro) + 15 L-Seryl-tRNA(Ser) + 17 L-Threonyl-tRNA(Thr) + 2 L-Tryptophanyl-tRNA(Trp) + 19 L-Valyl-tRNA(Val) + 21 L-Aspartyl-tRNA(Asp) + 27 L-Glutamyl-tRNA(Glu) => 1202 H+ + 1202 Phosphate + 601 ADP + 601 GDP + 15 tRNA(Tyr) + 21 tRNA(Ala) + 10 tRNA(Arg) + 6 tRNA(Asn) + 4 tRNA(Cys) + 13 tRNA(Gln) + 19 tRNA(Gly) + 5 tRNA(His) + 16 tRNA(Ile) + 34 tRNA(Leu) + 22 tRNA(Lys) + 10 tRNA(Met) + 13 tRNA(Phe) + 11 tRNA(Pro) + 15 tRNA(Ser) + 17 tRNA(Thr) + 2 tRNA(Trp) + 19 tRNA(Val) + 21 tRNA(Asp) + 27 tRNA (Glu) + PAS_chr2-1_0577_peptide | cytoplasm | - | - | -
r_PAS_chr2-1_0580_peptide_translation | 1734 H2O + 867 ATP + 867 GTP + 16 L-Tyrosyl-tRNA(Tyr) + 29 L-Alanyl-tRNA(Ala) + 18 L-Arginyl-tRNA(Arg) + 12 L-Asparaginyl-tRNA(Asn) + 2 L-Cysteinyl-tRNA(Cys) + 13 L-Glutaminyl-tRNA(Gln) + 31 Glycyl-tRNA(Gly) + 7 L-Histidyl-tRNA(His) + 36 L-Isoleucyl-tRNA(Ile) + 38 L-Leucyl-tRNA(Leu) + 35 L-Lysine-tRNA (Lys) + 12 L-Methionyl-tRNA (Met) + 24 L-Phenylalanyl-tRNA(Phe) + 14 L-Prolyl-tRNA(Pro) + 21 L-Seryl-tRNA(Ser) + 34 L-Threonyl-tRNA(Thr) + 5 L-Tryptophanyl-tRNA(Trp) + 25 L-Valyl-tRNA(Val) + 33 L-Aspartyl-tRNA(Asp) + 28 L-Glutamyl-tRNA(Glu) => 1734 H+ + 1734 Phosphate + 867 ADP + 867 GDP + 16 tRNA(Tyr) + 29 tRNA(Ala) + 18 tRNA(Arg) + 12 tRNA(Asn) + 2 tRNA(Cys) + 13 tRNA(Gln) + 31 tRNA(Gly) + 7 tRNA(His) + 36 tRNA(Ile) + 38 tRNA(Leu) + 35 tRNA(Lys) + 12 tRNA(Met) + 24 tRNA(Phe) + 14 tRNA(Pro) + 21 tRNA(Ser) + 34 tRNA(Thr) + 5 tRNA(Trp) + 25 tRNA(Val) + 33 tRNA(Asp) + 28 tRNA (Glu) + PAS_chr2-1_0580_peptide | cytoplasm | - | - | -
r_PAS_chr2-1_0593_peptide_translation | 1446 H2O + 723 ATP + 723 GTP + 9 L-Tyrosyl-tRNA(Tyr) + 25 L-Alanyl-tRNA(Ala) + 5 L-Arginyl-tRNA(Arg) + 16 L-Asparaginyl-tRNA(Asn) + 4 L-Cysteinyl-tRNA(Cys) + 15 L-Glutaminyl-tRNA(Gln) + 18 Glycyl-tRNA(Gly) + 13 L-Histidyl-tRNA(His) + 23 L-Isoleucyl-tRNA(Ile) + 36 L-Leucyl-tRNA(Leu) + 31 L-Lysine-tRNA (Lys) + 7 L-Methionyl-tRNA (Met) + 19 L-Phenylalanyl-tRNA(Phe) + 23 L-Prolyl-tRNA(Pro) + 20 L-Seryl-tRNA(Ser) + 26 L-Threonyl-tRNA(Thr) + 3 L-Tryptophanyl-tRNA(Trp) + 27 L-Valyl-tRNA(Val) + 21 L-Aspartyl-tRNA(Asp) + 20 L-Glutamyl-tRNA(Glu) => 1446 H+ + 1446 Phosphate + 723 ADP + 723 GDP + 9 tRNA(Tyr) + 25 tRNA(Ala) + 5 tRNA(Arg) + 16 tRNA(Asn) + 4 tRNA(Cys) + 15 tRNA(Gln) + 18 tRNA(Gly) + 13 tRNA(His) + 23 tRNA(Ile) + 36 tRNA(Leu) + 31 tRNA(Lys) + 7 tRNA(Met) + 19 tRNA(Phe) + 23 tRNA(Pro) + 20 tRNA(Ser) + 26 tRNA(Thr) + 3 tRNA(Trp) + 27 tRNA(Val) + 21 tRNA(Asp) + 20 tRNA (Glu) + PAS_chr2-1_0593_peptide | cytoplasm | - | - | -
r_PAS_chr2-1_0612_peptide_translation | 250 H2O + 125 ATP + 125 GTP + L-Tyrosyl-tRNA(Tyr) + 6 L-Alanyl-tRNA(Ala) + 5 L-Arginyl-tRNA(Arg) + 2 L-Asparaginyl-tRNA(Asn) + 2 L-Glutaminyl-tRNA(Gln) + 4 Glycyl-tRNA(Gly) + 5 L-Isoleucyl-tRNA(Ile) + 4 L-Leucyl-tRNA(Leu) + 7 L-Lysine-tRNA (Lys) + 2 L-Methionyl-tRNA (Met) + 2 L-Phenylalanyl-tRNA(Phe) + 8 L-Seryl-tRNA(Ser) + 3 L-Threonyl-tRNA(Thr) + L-Tryptophanyl-tRNA(Trp) + 4 L-Valyl-tRNA(Val) + 3 L-Aspartyl-tRNA(Asp) + 3 L-Glutamyl-tRNA(Glu) => 250 H+ + 250 Phosphate + 125 ADP + 125 GDP + tRNA(Tyr) + 6 tRNA(Ala) + 5 tRNA(Arg) + 2 tRNA(Asn) + 2 tRNA(Gln) + 4 tRNA(Gly) + 5 tRNA(Ile) + 4 tRNA(Leu) + 7 tRNA(Lys) + 2 tRNA(Met) + 2 tRNA(Phe) + 8 tRNA(Ser) + 3 tRNA(Thr) + tRNA(Trp) + 4 tRNA(Val) + 3 tRNA(Asp) + 3 tRNA (Glu) + PAS_chr2-1_0612_peptide | cytoplasm | - | - | -
r_PAS_chr2-1_0615_peptide_translation | 1318 H2O + 659 ATP + 659 GTP + 6 L-Tyrosyl-tRNA(Tyr) + 21 L-Alanyl-tRNA(Ala) + 18 L-Arginyl-tRNA(Arg) + 25 L-Asparaginyl-tRNA(Asn) + 3 L-Cysteinyl-tRNA(Cys) + 17 L-Glutaminyl-tRNA(Gln) + 17 Glycyl-tRNA(Gly) + 4 L-Histidyl-tRNA(His) + 22 L-Isoleucyl-tRNA(Ile) + 32 L-Leucyl-tRNA(Leu) + 29 L-Lysine-tRNA (Lys) + 10 L-Methionyl-tRNA (Met) + 17 L-Phenylalanyl-tRNA(Phe) + 19 L-Prolyl-tRNA(Pro) + 18 L-Seryl-tRNA(Ser) + 13 L-Threonyl-tRNA(Thr) + 2 L-Tryptophanyl-tRNA(Trp) + 25 L-Valyl-tRNA(Val) + 16 L-Aspartyl-tRNA(Asp) + 15 L-Glutamyl-tRNA(Glu) => 1318 H+ + 1318 Phosphate + 659 ADP + 659 GDP + 6 tRNA(Tyr) + 21 tRNA(Ala) + 18 tRNA(Arg) + 25 tRNA(Asn) + 3 tRNA(Cys) + 17 tRNA(Gln) + 17 tRNA(Gly) + 4 tRNA(His) + 22 tRNA(Ile) + 32 tRNA(Leu) + 29 tRNA(Lys) + 10 tRNA(Met) + 17 tRNA(Phe) + 19 tRNA(Pro) + 18 tRNA(Ser) + 13 tRNA(Thr) + 2 tRNA(Trp) + 25 tRNA(Val) + 16 tRNA(Asp) + 15 tRNA (Glu) + PAS_chr2-1_0615_peptide | cytoplasm | - | - | -
r_PAS_chr2-1_0626_peptide_translation | 2790 H2O + 1395 ATP + 1395 GTP + 17 L-Tyrosyl-tRNA(Tyr) + 42 L-Alanyl-tRNA(Ala) + 31 L-Arginyl-tRNA(Arg) + 30 L-Asparaginyl-tRNA(Asn) + 11 L-Cysteinyl-tRNA(Cys) + 26 L-Glutaminyl-tRNA(Gln) + 47 Glycyl-tRNA(Gly) + 21 L-Histidyl-tRNA(His) + 52 L-Isoleucyl-tRNA(Ile) + 66 L-Leucyl-tRNA(Leu) + 46 L-Lysine-tRNA (Lys) + 15 L-Methionyl-tRNA (Met) + 31 L-Phenylalanyl-tRNA(Phe) + 27 L-Prolyl-tRNA(Pro) + 55 L-Seryl-tRNA(Ser) + 35 L-Threonyl-tRNA(Thr) + 3 L-Tryptophanyl-tRNA(Trp) + 52 L-Valyl-tRNA(Val) + 45 L-Aspartyl-tRNA(Asp) + 45 L-Glutamyl-tRNA(Glu) => 2790 H+ + 2790 Phosphate + 1395 ADP + 1395 GDP + 17 tRNA(Tyr) + 42 tRNA(Ala) + 31 tRNA(Arg) + 30 tRNA(Asn) + 11 tRNA(Cys) + 26 tRNA(Gln) + 47 tRNA(Gly) + 21 tRNA(His) + 52 tRNA(Ile) + 66 tRNA(Leu) + 46 tRNA(Lys) + 15 tRNA(Met) + 31 tRNA(Phe) + 27 tRNA(Pro) + 55 tRNA(Ser) + 35 tRNA(Thr) + 3 tRNA(Trp) + 52 tRNA(Val) + 45 tRNA(Asp) + 45 tRNA (Glu) + PAS_chr2-1_0626_peptide | cytoplasm | - | - | -
r_PAS_chr2-1_0628_peptide_translation | 1378 H2O + 689 ATP + 689 GTP + 21 L-Tyrosyl-tRNA(Tyr) + 19 L-Alanyl-tRNA(Ala) + 14 L-Arginyl-tRNA(Arg) + 17 L-Asparaginyl-tRNA(Asn) + 3 L-Cysteinyl-tRNA(Cys) + 16 L-Glutaminyl-tRNA(Gln) + 20 Glycyl-tRNA(Gly) + 4 L-Histidyl-tRNA(His) + 26 L-Isoleucyl-tRNA(Ile) + 37 L-Leucyl-tRNA(Leu) + 20 L-Lysine-tRNA (Lys) + 6 L-Methionyl-tRNA (Met) + 16 L-Phenylalanyl-tRNA(Phe) + 11 L-Prolyl-tRNA(Pro) + 29 L-Seryl-tRNA(Ser) + 20 L-Threonyl-tRNA(Thr) + 3 L-Tryptophanyl-tRNA(Trp) + 27 L-Valyl-tRNA(Val) + 23 L-Aspartyl-tRNA(Asp) + 12 L-Glutamyl-tRNA(Glu) => 1378 H+ + 1378 Phosphate + 689 ADP + 689 GDP + 21 tRNA(Tyr) + 19 tRNA(Ala) + 14 tRNA(Arg) + 17 tRNA(Asn) + 3 tRNA(Cys) + 16 tRNA(Gln) + 20 tRNA(Gly) + 4 tRNA(His) + 26 tRNA(Ile) + 37 tRNA(Leu) + 20 tRNA(Lys) + 6 tRNA(Met) + 16 tRNA(Phe) + 11 tRNA(Pro) + 29 tRNA(Ser) + 20 tRNA(Thr) + 3 tRNA(Trp) + 27 tRNA(Val) + 23 tRNA(Asp) + 12 tRNA (Glu) + PAS_chr2-1_0628_peptide | cytoplasm | - | - | -
r_PAS_chr2-1_0637_peptide_translation | 1502 H2O + 751 ATP + 751 GTP + 9 L-Tyrosyl-tRNA(Tyr) + 28 L-Alanyl-tRNA(Ala) + 22 L-Arginyl-tRNA(Arg) + 18 L-Asparaginyl-tRNA(Asn) + 5 L-Cysteinyl-tRNA(Cys) + 19 L-Glutaminyl-tRNA(Gln) + 34 Glycyl-tRNA(Gly) + 6 L-Histidyl-tRNA(His) + 23 L-Isoleucyl-tRNA(Ile) + 19 L-Leucyl-tRNA(Leu) + 19 L-Lysine-tRNA (Lys) + 8 L-Methionyl-tRNA (Met) + 14 L-Phenylalanyl-tRNA(Phe) + 23 L-Prolyl-tRNA(Pro) + 27 L-Seryl-tRNA(Ser) + 25 L-Threonyl-tRNA(Thr) + 33 L-Valyl-tRNA(Val) + 18 L-Aspartyl-tRNA(Asp) + 25 L-Glutamyl-tRNA(Glu) => 1502 H+ + 1502 Phosphate + 751 ADP + 751 GDP + 9 tRNA(Tyr) + 28 tRNA(Ala) + 22 tRNA(Arg) + 18 tRNA(Asn) + 5 tRNA(Cys) + 19 tRNA(Gln) + 34 tRNA(Gly) + 6 tRNA(His) + 23 tRNA(Ile) + 19 tRNA(Leu) + 19 tRNA(Lys) + 8 tRNA(Met) + 14 tRNA(Phe) + 23 tRNA(Pro) + 27 tRNA(Ser) + 25 tRNA(Thr) + 33 tRNA(Val) + 18 tRNA(Asp) + 25 tRNA (Glu) + PAS_chr2-1_0637_peptide | cytoplasm | - | - | -
r_PAS_chr2-1_0649_peptide_translation | 2182 H2O + 1091 ATP + 1091 GTP + 27 L-Tyrosyl-tRNA(Tyr) + 35 L-Alanyl-tRNA(Ala) + 21 L-Arginyl-tRNA(Arg) + 20 L-Asparaginyl-tRNA(Asn) + 9 L-Cysteinyl-tRNA(Cys) + 17 L-Glutaminyl-tRNA(Gln) + 42 Glycyl-tRNA(Gly) + 6 L-Histidyl-tRNA(His) + 44 L-Isoleucyl-tRNA(Ile) + 42 L-Leucyl-tRNA(Leu) + 19 L-Lysine-tRNA (Lys) + 14 L-Methionyl-tRNA (Met) + 50 L-Phenylalanyl-tRNA(Phe) + 20 L-Prolyl-tRNA(Pro) + 44 L-Seryl-tRNA(Ser) + 37 L-Threonyl-tRNA(Thr) + 16 L-Tryptophanyl-tRNA(Trp) + 41 L-Valyl-tRNA(Val) + 18 L-Aspartyl-tRNA(Asp) + 23 L-Glutamyl-tRNA(Glu) => 2182 H+ + 2182 Phosphate + 1091 ADP + 1091 GDP + 27 tRNA(Tyr) + 35 tRNA(Ala) + 21 tRNA(Arg) + 20 tRNA(Asn) + 9 tRNA(Cys) + 17 tRNA(Gln) + 42 tRNA(Gly) + 6 tRNA(His) + 44 tRNA(Ile) + 42 tRNA(Leu) + 19 tRNA(Lys) + 14 tRNA(Met) + 50 tRNA(Phe) + 20 tRNA(Pro) + 44 tRNA(Ser) + 37 tRNA(Thr) + 16 tRNA(Trp) + 41 tRNA(Val) + 18 tRNA(Asp) + 23 tRNA (Glu) + PAS_chr2-1_0649_peptide | cytoplasm | - | - | -
r_PAS_chr2-1_0652_peptide_translation | 3546 H2O + 1773 ATP + 1773 GTP + 29 L-Tyrosyl-tRNA(Tyr) + 54 L-Alanyl-tRNA(Ala) + 28 L-Arginyl-tRNA(Arg) + 49 L-Asparaginyl-tRNA(Asn) + 8 L-Cysteinyl-tRNA(Cys) + 31 L-Glutaminyl-tRNA(Gln) + 38 Glycyl-tRNA(Gly) + 13 L-Histidyl-tRNA(His) + 55 L-Isoleucyl-tRNA(Ile) + 95 L-Leucyl-tRNA(Leu) + 58 L-Lysine-tRNA (Lys) + 12 L-Methionyl-tRNA (Met) + 48 L-Phenylalanyl-tRNA(Phe) + 30 L-Prolyl-tRNA(Pro) + 74 L-Seryl-tRNA(Ser) + 64 L-Threonyl-tRNA(Thr) + 16 L-Tryptophanyl-tRNA(Trp) + 73 L-Valyl-tRNA(Val) + 58 L-Aspartyl-tRNA(Asp) + 53 L-Glutamyl-tRNA(Glu) => 3546 H+ + 3546 Phosphate + 1773 ADP + 1773 GDP + 29 tRNA(Tyr) + 54 tRNA(Ala) + 28 tRNA(Arg) + 49 tRNA(Asn) + 8 tRNA(Cys) + 31 tRNA(Gln) + 38 tRNA(Gly) + 13 tRNA(His) + 55 tRNA(Ile) + 95 tRNA(Leu) + 58 tRNA(Lys) + 12 tRNA(Met) + 48 tRNA(Phe) + 30 tRNA(Pro) + 74 tRNA(Ser) + 64 tRNA(Thr) + 16 tRNA(Trp) + 73 tRNA(Val) + 58 tRNA(Asp) + 53 tRNA (Glu) + PAS_chr2-1_0652_peptide | cytoplasm | - | - | -
r_PAS_chr2-1_0657_peptide_translation | 1882 H2O + 941 ATP + 941 GTP + 14 L-Tyrosyl-tRNA(Tyr) + 41 L-Alanyl-tRNA(Ala) + 15 L-Arginyl-tRNA(Arg) + 28 L-Asparaginyl-tRNA(Asn) + 3 L-Cysteinyl-tRNA(Cys) + 18 L-Glutaminyl-tRNA(Gln) + 33 Glycyl-tRNA(Gly) + 11 L-Histidyl-tRNA(His) + 36 L-Isoleucyl-tRNA(Ile) + 49 L-Leucyl-tRNA(Leu) + 28 L-Lysine-tRNA (Lys) + 9 L-Methionyl-tRNA (Met) + 13 L-Phenylalanyl-tRNA(Phe) + 18 L-Prolyl-tRNA(Pro) + 39 L-Seryl-tRNA(Ser) + 26 L-Threonyl-tRNA(Thr) + 3 L-Tryptophanyl-tRNA(Trp) + 35 L-Valyl-tRNA(Val) + 21 L-Aspartyl-tRNA(Asp) + 30 L-Glutamyl-tRNA(Glu) => 1882 H+ + 1882 Phosphate + 941 ADP + 941 GDP + 14 tRNA(Tyr) + 41 tRNA(Ala) + 15 tRNA(Arg) + 28 tRNA(Asn) + 3 tRNA(Cys) + 18 tRNA(Gln) + 33 tRNA(Gly) + 11 tRNA(His) + 36 tRNA(Ile) + 49 tRNA(Leu) + 28 tRNA(Lys) + 9 tRNA(Met) + 13 tRNA(Phe) + 18 tRNA(Pro) + 39 tRNA(Ser) + 26 tRNA(Thr) + 3 tRNA(Trp) + 35 tRNA(Val) + 21 tRNA(Asp) + 30 tRNA (Glu) + PAS_chr2-1_0657_peptide | cytoplasm | - | - | -
r_PAS_chr2-1_0659_peptide_translation | 2306 H2O + 1153 ATP + 1153 GTP + 30 L-Tyrosyl-tRNA(Tyr) + 49 L-Alanyl-tRNA(Ala) + 22 L-Arginyl-tRNA(Arg) + 21 L-Asparaginyl-tRNA(Asn) + 9 L-Cysteinyl-tRNA(Cys) + 6 L-Glutaminyl-tRNA(Gln) + 48 Glycyl-tRNA(Gly) + 8 L-Histidyl-tRNA(His) + 61 L-Isoleucyl-tRNA(Ile) + 54 L-Leucyl-tRNA(Leu) + 23 L-Lysine-tRNA (Lys) + 11 L-Methionyl-tRNA (Met) + 42 L-Phenylalanyl-tRNA(Phe) + 22 L-Prolyl-tRNA(Pro) + 44 L-Seryl-tRNA(Ser) + 35 L-Threonyl-tRNA(Thr) + 13 L-Tryptophanyl-tRNA(Trp) + 38 L-Valyl-tRNA(Val) + 13 L-Aspartyl-tRNA(Asp) + 27 L-Glutamyl-tRNA(Glu) => 2306 H+ + 2306 Phosphate + 1153 ADP + 1153 GDP + 30 tRNA(Tyr) + 49 tRNA(Ala) + 22 tRNA(Arg) + 21 tRNA(Asn) + 9 tRNA(Cys) + 6 tRNA(Gln) + 48 tRNA(Gly) + 8 tRNA(His) + 61 tRNA(Ile) + 54 tRNA(Leu) + 23 tRNA(Lys) + 11 tRNA(Met) + 42 tRNA(Phe) + 22 tRNA(Pro) + 44 tRNA(Ser) + 35 tRNA(Thr) + 13 tRNA(Trp) + 38 tRNA(Val) + 13 tRNA(Asp) + 27 tRNA (Glu) + PAS_chr2-1_0659_peptide | cytoplasm | - | - | -
r_PAS_chr2-1_0660_peptide_translation | 2306 H2O + 1153 ATP + 1153 GTP + 18 L-Tyrosyl-tRNA(Tyr) + 56 L-Alanyl-tRNA(Ala) + 25 L-Arginyl-tRNA(Arg) + 26 L-Asparaginyl-tRNA(Asn) + 3 L-Cysteinyl-tRNA(Cys) + 17 L-Glutaminyl-tRNA(Gln) + 35 Glycyl-tRNA(Gly) + 13 L-Histidyl-tRNA(His) + 35 L-Isoleucyl-tRNA(Ile) + 54 L-Leucyl-tRNA(Leu) + 45 L-Lysine-tRNA (Lys) + 6 L-Methionyl-tRNA (Met) + 23 L-Phenylalanyl-tRNA(Phe) + 26 L-Prolyl-tRNA(Pro) + 48 L-Seryl-tRNA(Ser) + 28 L-Threonyl-tRNA(Thr) + 5 L-Tryptophanyl-tRNA(Trp) + 41 L-Valyl-tRNA(Val) + 34 L-Aspartyl-tRNA(Asp) + 38 L-Glutamyl-tRNA(Glu) => 2306 H+ + 2306 Phosphate + 1153 ADP + 1153 GDP + 18 tRNA(Tyr) + 56 tRNA(Ala) + 25 tRNA(Arg) + 26 tRNA(Asn) + 3 tRNA(Cys) + 17 tRNA(Gln) + 35 tRNA(Gly) + 13 tRNA(His) + 35 tRNA(Ile) + 54 tRNA(Leu) + 45 tRNA(Lys) + 6 tRNA(Met) + 23 tRNA(Phe) + 26 tRNA(Pro) + 48 tRNA(Ser) + 28 tRNA(Thr) + 5 tRNA(Trp) + 41 tRNA(Val) + 34 tRNA(Asp) + 38 tRNA (Glu) + PAS_chr2-1_0660_peptide | cytoplasm | - | - | -
r_PAS_chr2-1_0661_peptide_translation | 7518 H2O + 3759 ATP + 3759 GTP + 100 L-Tyrosyl-tRNA(Tyr) + 142 L-Alanyl-tRNA(Ala) + 114 L-Arginyl-tRNA(Arg) + 86 L-Asparaginyl-tRNA(Asn) + 29 L-Cysteinyl-tRNA(Cys) + 78 L-Glutaminyl-tRNA(Gln) + 119 Glycyl-tRNA(Gly) + 41 L-Histidyl-tRNA(His) + 121 L-Isoleucyl-tRNA(Ile) + 179 L-Leucyl-tRNA(Leu) + 72 L-Lysine-tRNA (Lys) + 52 L-Methionyl-tRNA (Met) + 116 L-Phenylalanyl-tRNA(Phe) + 84 L-Prolyl-tRNA(Pro) + 120 L-Seryl-tRNA(Ser) + 94 L-Threonyl-tRNA(Thr) + 40 L-Tryptophanyl-tRNA(Trp) + 107 L-Valyl-tRNA(Val) + 87 L-Aspartyl-tRNA(Asp) + 98 L-Glutamyl-tRNA(Glu) => 7518 H+ + 7518 Phosphate + 3759 ADP + 3759 GDP + 100 tRNA(Tyr) + 142 tRNA(Ala) + 114 tRNA(Arg) + 86 tRNA(Asn) + 29 tRNA(Cys) + 78 tRNA(Gln) + 119 tRNA(Gly) + 41 tRNA(His) + 121 tRNA(Ile) + 179 tRNA(Leu) + 72 tRNA(Lys) + 52 tRNA(Met) + 116 tRNA(Phe) + 84 tRNA(Pro) + 120 tRNA(Ser) + 94 tRNA(Thr) + 40 tRNA(Trp) + 107 tRNA(Val) + 87 tRNA(Asp) + 98 tRNA (Glu) + PAS_chr2-1_0661_peptide | cytoplasm | - | - | -
r_PAS_chr2-1_0667_peptide_translation | 2718 H2O + 1359 ATP + 1359 GTP + 31 L-Tyrosyl-tRNA(Tyr) + 34 L-Alanyl-tRNA(Ala) + 39 L-Arginyl-tRNA(Arg) + 32 L-Asparaginyl-tRNA(Asn) + 11 L-Cysteinyl-tRNA(Cys) + 22 L-Glutaminyl-tRNA(Gln) + 42 Glycyl-tRNA(Gly) + 17 L-Histidyl-tRNA(His) + 37 L-Isoleucyl-tRNA(Ile) + 73 L-Leucyl-tRNA(Leu) + 33 L-Lysine-tRNA (Lys) + 10 L-Methionyl-tRNA (Met) + 31 L-Phenylalanyl-tRNA(Phe) + 26 L-Prolyl-tRNA(Pro) + 54 L-Seryl-tRNA(Ser) + 39 L-Threonyl-tRNA(Thr) + 13 L-Tryptophanyl-tRNA(Trp) + 39 L-Valyl-tRNA(Val) + 50 L-Aspartyl-tRNA(Asp) + 46 L-Glutamyl-tRNA(Glu) => 2718 H+ + 2718 Phosphate + 1359 ADP + 1359 GDP + 31 tRNA(Tyr) + 34 tRNA(Ala) + 39 tRNA(Arg) + 32 tRNA(Asn) + 11 tRNA(Cys) + 22 tRNA(Gln) + 42 tRNA(Gly) + 17 tRNA(His) + 37 tRNA(Ile) + 73 tRNA(Leu) + 33 tRNA(Lys) + 10 tRNA(Met) + 31 tRNA(Phe) + 26 tRNA(Pro) + 54 tRNA(Ser) + 39 tRNA(Thr) + 13 tRNA(Trp) + 39 tRNA(Val) + 50 tRNA(Asp) + 46 tRNA (Glu) + PAS_chr2-1_0667_peptide | cytoplasm | - | - | -
r_PAS_chr2-1_0668_peptide_translation | 3226 H2O + 1613 ATP + 1613 GTP + 31 L-Tyrosyl-tRNA(Tyr) + 31 L-Alanyl-tRNA(Ala) + 46 L-Arginyl-tRNA(Arg) + 50 L-Asparaginyl-tRNA(Asn) + 16 L-Glutaminyl-tRNA(Gln) + 22 Glycyl-tRNA(Gly) + 19 L-Histidyl-tRNA(His) + 44 L-Isoleucyl-tRNA(Ile) + 91 L-Leucyl-tRNA(Leu) + 65 L-Lysine-tRNA (Lys) + 11 L-Methionyl-tRNA (Met) + 46 L-Phenylalanyl-tRNA(Phe) + 36 L-Prolyl-tRNA(Pro) + 66 L-Seryl-tRNA(Ser) + 42 L-Threonyl-tRNA(Thr) + 12 L-Tryptophanyl-tRNA(Trp) + 49 L-Valyl-tRNA(Val) + 69 L-Aspartyl-tRNA(Asp) + 60 L-Glutamyl-tRNA(Glu) => 3226 H+ + 3226 Phosphate + 1613 ADP + 1613 GDP + 31 tRNA(Tyr) + 31 tRNA(Ala) + 46 tRNA(Arg) + 50 tRNA(Asn) + 16 tRNA(Gln) + 22 tRNA(Gly) + 19 tRNA(His) + 44 tRNA(Ile) + 91 tRNA(Leu) + 65 tRNA(Lys) + 11 tRNA(Met) + 46 tRNA(Phe) + 36 tRNA(Pro) + 66 tRNA(Ser) + 42 tRNA(Thr) + 12 tRNA(Trp) + 49 tRNA(Val) + 69 tRNA(Asp) + 60 tRNA (Glu) + PAS_chr2-1_0668_peptide | cytoplasm | - | - | -
r_PAS_chr2-1_0673_peptide_translation | 1850 H2O + 925 ATP + 925 GTP + 21 L-Tyrosyl-tRNA(Tyr) + 17 L-Alanyl-tRNA(Ala) + 30 L-Arginyl-tRNA(Arg) + 23 L-Asparaginyl-tRNA(Asn) + 5 L-Cysteinyl-tRNA(Cys) + 19 L-Glutaminyl-tRNA(Gln) + 25 Glycyl-tRNA(Gly) + 16 L-Histidyl-tRNA(His) + 33 L-Isoleucyl-tRNA(Ile) + 40 L-Leucyl-tRNA(Leu) + 29 L-Lysine-tRNA (Lys) + 13 L-Methionyl-tRNA (Met) + 22 L-Phenylalanyl-tRNA(Phe) + 21 L-Prolyl-tRNA(Pro) + 39 L-Seryl-tRNA(Ser) + 21 L-Threonyl-tRNA(Thr) + 7 L-Tryptophanyl-tRNA(Trp) + 23 L-Valyl-tRNA(Val) + 29 L-Aspartyl-tRNA(Asp) + 29 L-Glutamyl-tRNA(Glu) => 1850 H+ + 1850 Phosphate + 925 ADP + 925 GDP + 21 tRNA(Tyr) + 17 tRNA(Ala) + 30 tRNA(Arg) + 23 tRNA(Asn) + 5 tRNA(Cys) + 19 tRNA(Gln) + 25 tRNA(Gly) + 16 tRNA(His) + 33 tRNA(Ile) + 40 tRNA(Leu) + 29 tRNA(Lys) + 13 tRNA(Met) + 22 tRNA(Phe) + 21 tRNA(Pro) + 39 tRNA(Ser) + 21 tRNA(Thr) + 7 tRNA(Trp) + 23 tRNA(Val) + 29 tRNA(Asp) + 29 tRNA (Glu) + PAS_chr2-1_0673_peptide | cytoplasm | - | - | -
r_PAS_chr2-1_0679_peptide_translation | 2826 H2O + 1413 ATP + 1413 GTP + 21 L-Tyrosyl-tRNA(Tyr) + 72 L-Alanyl-tRNA(Ala) + 29 L-Arginyl-tRNA(Arg) + 24 L-Asparaginyl-tRNA(Asn) + 8 L-Cysteinyl-tRNA(Cys) + 29 L-Glutaminyl-tRNA(Gln) + 66 Glycyl-tRNA(Gly) + 15 L-Histidyl-tRNA(His) + 48 L-Isoleucyl-tRNA(Ile) + 53 L-Leucyl-tRNA(Leu) + 39 L-Lysine-tRNA (Lys) + 12 L-Methionyl-tRNA (Met) + 28 L-Phenylalanyl-tRNA(Phe) + 32 L-Prolyl-tRNA(Pro) + 46 L-Seryl-tRNA(Ser) + 46 L-Threonyl-tRNA(Thr) + 5 L-Tryptophanyl-tRNA(Trp) + 51 L-Valyl-tRNA(Val) + 40 L-Aspartyl-tRNA(Asp) + 42 L-Glutamyl-tRNA(Glu) => 2826 H+ + 2826 Phosphate + 1413 ADP + 1413 GDP + 21 tRNA(Tyr) + 72 tRNA(Ala) + 29 tRNA(Arg) + 24 tRNA(Asn) + 8 tRNA(Cys) + 29 tRNA(Gln) + 66 tRNA(Gly) + 15 tRNA(His) + 48 tRNA(Ile) + 53 tRNA(Leu) + 39 tRNA(Lys) + 12 tRNA(Met) + 28 tRNA(Phe) + 32 tRNA(Pro) + 46 tRNA(Ser) + 46 tRNA(Thr) + 5 tRNA(Trp) + 51 tRNA(Val) + 40 tRNA(Asp) + 42 tRNA (Glu) + PAS_chr2-1_0679_peptide | cytoplasm | - | - | -
r_PAS_chr2-1_0681_peptide_translation | 826 H2O + 413 ATP + 413 GTP + 7 L-Tyrosyl-tRNA(Tyr) + 15 L-Alanyl-tRNA(Ala) + 9 L-Arginyl-tRNA(Arg) + 7 L-Asparaginyl-tRNA(Asn) + L-Cysteinyl-tRNA(Cys) + 9 L-Glutaminyl-tRNA(Gln) + 16 Glycyl-tRNA(Gly) + 6 L-Histidyl-tRNA(His) + 21 L-Isoleucyl-tRNA(Ile) + 15 L-Leucyl-tRNA(Leu) + 17 L-Lysine-tRNA (Lys) + 5 L-Methionyl-tRNA (Met) + 9 L-Phenylalanyl-tRNA(Phe) + 7 L-Prolyl-tRNA(Pro) + 8 L-Seryl-tRNA(Ser) + 6 L-Threonyl-tRNA(Thr) + 3 L-Tryptophanyl-tRNA(Trp) + 12 L-Valyl-tRNA(Val) + 16 L-Aspartyl-tRNA(Asp) + 17 L-Glutamyl-tRNA(Glu) => 826 H+ + 826 Phosphate + 413 ADP + 413 GDP + 7 tRNA(Tyr) + 15 tRNA(Ala) + 9 tRNA(Arg) + 7 tRNA(Asn) + tRNA(Cys) + 9 tRNA(Gln) + 16 tRNA(Gly) + 6 tRNA(His) + 21 tRNA(Ile) + 15 tRNA(Leu) + 17 tRNA(Lys) + 5 tRNA(Met) + 9 tRNA(Phe) + 7 tRNA(Pro) + 8 tRNA(Ser) + 6 tRNA(Thr) + 3 tRNA(Trp) + 12 tRNA(Val) + 16 tRNA(Asp) + 17 tRNA (Glu) + PAS_chr2-1_0681_peptide | cytoplasm | - | - | -
r_PAS_chr2-1_0684_peptide_translation | 1566 H2O + 783 ATP + 783 GTP + 12 L-Tyrosyl-tRNA(Tyr) + 17 L-Alanyl-tRNA(Ala) + 17 L-Arginyl-tRNA(Arg) + 27 L-Asparaginyl-tRNA(Asn) + 11 L-Cysteinyl-tRNA(Cys) + 15 L-Glutaminyl-tRNA(Gln) + 23 Glycyl-tRNA(Gly) + 2 L-Histidyl-tRNA(His) + 35 L-Isoleucyl-tRNA(Ile) + 50 L-Leucyl-tRNA(Leu) + 22 L-Lysine-tRNA (Lys) + 6 L-Methionyl-tRNA (Met) + 11 L-Phenylalanyl-tRNA(Phe) + 21 L-Prolyl-tRNA(Pro) + 28 L-Seryl-tRNA(Ser) + 24 L-Threonyl-tRNA(Thr) + L-Tryptophanyl-tRNA(Trp) + 22 L-Valyl-tRNA(Val) + 20 L-Aspartyl-tRNA(Asp) + 27 L-Glutamyl-tRNA(Glu) => 1566 H+ + 1566 Phosphate + 783 ADP + 783 GDP + 12 tRNA(Tyr) + 17 tRNA(Ala) + 17 tRNA(Arg) + 27 tRNA(Asn) + 11 tRNA(Cys) + 15 tRNA(Gln) + 23 tRNA(Gly) + 2 tRNA(His) + 35 tRNA(Ile) + 50 tRNA(Leu) + 22 tRNA(Lys) + 6 tRNA(Met) + 11 tRNA(Phe) + 21 tRNA(Pro) + 28 tRNA(Ser) + 24 tRNA(Thr) + tRNA(Trp) + 22 tRNA(Val) + 20 tRNA(Asp) + 27 tRNA (Glu) + PAS_chr2-1_0684_peptide | cytoplasm | - | - | -
r_PAS_chr2-1_0687_peptide_translation | 638 H2O + 319 ATP + 319 GTP + 4 L-Tyrosyl-tRNA(Tyr) + 18 L-Alanyl-tRNA(Ala) + 2 L-Arginyl-tRNA(Arg) + 4 L-Asparaginyl-tRNA(Asn) + 4 L-Cysteinyl-tRNA(Cys) + 2 L-Glutaminyl-tRNA(Gln) + 24 Glycyl-tRNA(Gly) + 2 L-Histidyl-tRNA(His) + 16 L-Isoleucyl-tRNA(Ile) + 19 L-Leucyl-tRNA(Leu) + 4 L-Lysine-tRNA (Lys) + 8 L-Methionyl-tRNA (Met) + 11 L-Phenylalanyl-tRNA(Phe) + 6 L-Prolyl-tRNA(Pro) + 10 L-Seryl-tRNA(Ser) + 5 L-Threonyl-tRNA(Thr) + 13 L-Valyl-tRNA(Val) + 3 L-Aspartyl-tRNA(Asp) + 4 L-Glutamyl-tRNA(Glu) => 638 H+ + 638 Phosphate + 319 ADP + 319 GDP + 4 tRNA(Tyr) + 18 tRNA(Ala) + 2 tRNA(Arg) + 4 tRNA(Asn) + 4 tRNA(Cys) + 2 tRNA(Gln) + 24 tRNA(Gly) + 2 tRNA(His) + 16 tRNA(Ile) + 19 tRNA(Leu) + 4 tRNA(Lys) + 8 tRNA(Met) + 11 tRNA(Phe) + 6 tRNA(Pro) + 10 tRNA(Ser) + 5 tRNA(Thr) + 13 tRNA(Val) + 3 tRNA(Asp) + 4 tRNA (Glu) + PAS_chr2-1_0687_peptide | cytoplasm | - | - | -
r_PAS_chr2-1_0692_peptide_translation | 1298 H2O + 649 ATP + 649 GTP + 14 L-Tyrosyl-tRNA(Tyr) + 20 L-Alanyl-tRNA(Ala) + 7 L-Arginyl-tRNA(Arg) + 9 L-Asparaginyl-tRNA(Asn) + 6 L-Cysteinyl-tRNA(Cys) + 16 L-Glutaminyl-tRNA(Gln) + 20 Glycyl-tRNA(Gly) + 2 L-Histidyl-tRNA(His) + 29 L-Isoleucyl-tRNA(Ile) + 49 L-Leucyl-tRNA(Leu) + 19 L-Lysine-tRNA (Lys) + 10 L-Methionyl-tRNA (Met) + 20 L-Phenylalanyl-tRNA(Phe) + 12 L-Prolyl-tRNA(Pro) + 38 L-Seryl-tRNA(Ser) + 14 L-Threonyl-tRNA(Thr) + 3 L-Tryptophanyl-tRNA(Trp) + 24 L-Valyl-tRNA(Val) + 7 L-Aspartyl-tRNA(Asp) + 5 L-Glutamyl-tRNA(Glu) => 1298 H+ + 1298 Phosphate + 649 ADP + 649 GDP + 14 tRNA(Tyr) + 20 tRNA(Ala) + 7 tRNA(Arg) + 9 tRNA(Asn) + 6 tRNA(Cys) + 16 tRNA(Gln) + 20 tRNA(Gly) + 2 tRNA(His) + 29 tRNA(Ile) + 49 tRNA(Leu) + 19 tRNA(Lys) + 10 tRNA(Met) + 20 tRNA(Phe) + 12 tRNA(Pro) + 38 tRNA(Ser) + 14 tRNA(Thr) + 3 tRNA(Trp) + 24 tRNA(Val) + 7 tRNA(Asp) + 5 tRNA (Glu) + PAS_chr2-1_0692_peptide | cytoplasm | - | - | -
r_PAS_chr2-1_0694_peptide_translation | 2938 H2O + 1469 ATP + 1469 GTP + 16 L-Tyrosyl-tRNA(Tyr) + 27 L-Alanyl-tRNA(Ala) + 33 L-Arginyl-tRNA(Arg) + 39 L-Asparaginyl-tRNA(Asn) + 6 L-Cysteinyl-tRNA(Cys) + 23 L-Glutaminyl-tRNA(Gln) + 24 Glycyl-tRNA(Gly) + 17 L-Histidyl-tRNA(His) + 61 L-Isoleucyl-tRNA(Ile) + 99 L-Leucyl-tRNA(Leu) + 44 L-Lysine-tRNA (Lys) + 14 L-Methionyl-tRNA (Met) + 25 L-Phenylalanyl-tRNA(Phe) + 31 L-Prolyl-tRNA(Pro) + 74 L-Seryl-tRNA(Ser) + 43 L-Threonyl-tRNA(Thr) + 3 L-Tryptophanyl-tRNA(Trp) + 51 L-Valyl-tRNA(Val) + 49 L-Aspartyl-tRNA(Asp) + 55 L-Glutamyl-tRNA(Glu) => 2938 H+ + 2938 Phosphate + 1469 ADP + 1469 GDP + 16 tRNA(Tyr) + 27 tRNA(Ala) + 33 tRNA(Arg) + 39 tRNA(Asn) + 6 tRNA(Cys) + 23 tRNA(Gln) + 24 tRNA(Gly) + 17 tRNA(His) + 61 tRNA(Ile) + 99 tRNA(Leu) + 44 tRNA(Lys) + 14 tRNA(Met) + 25 tRNA(Phe) + 31 tRNA(Pro) + 74 tRNA(Ser) + 43 tRNA(Thr) + 3 tRNA(Trp) + 51 tRNA(Val) + 49 tRNA(Asp) + 55 tRNA (Glu) + PAS_chr2-1_0694_peptide | cytoplasm | - | - | -
r_PAS_chr2-1_0695_peptide_translation | 918 H2O + 459 ATP + 459 GTP + 14 L-Tyrosyl-tRNA(Tyr) + 19 L-Alanyl-tRNA(Ala) + 6 L-Arginyl-tRNA(Arg) + 12 L-Asparaginyl-tRNA(Asn) + 4 L-Cysteinyl-tRNA(Cys) + 5 L-Glutaminyl-tRNA(Gln) + 10 Glycyl-tRNA(Gly) + 4 L-Histidyl-tRNA(His) + 14 L-Isoleucyl-tRNA(Ile) + 29 L-Leucyl-tRNA(Leu) + 13 L-Lysine-tRNA (Lys) + 8 L-Methionyl-tRNA (Met) + 16 L-Phenylalanyl-tRNA(Phe) + 6 L-Prolyl-tRNA(Pro) + 13 L-Seryl-tRNA(Ser) + 18 L-Threonyl-tRNA(Thr) + 2 L-Tryptophanyl-tRNA(Trp) + 19 L-Valyl-tRNA(Val) + 11 L-Aspartyl-tRNA(Asp) + 6 L-Glutamyl-tRNA(Glu) => 918 H+ + 918 Phosphate + 459 ADP + 459 GDP + 14 tRNA(Tyr) + 19 tRNA(Ala) + 6 tRNA(Arg) + 12 tRNA(Asn) + 4 tRNA(Cys) + 5 tRNA(Gln) + 10 tRNA(Gly) + 4 tRNA(His) + 14 tRNA(Ile) + 29 tRNA(Leu) + 13 tRNA(Lys) + 8 tRNA(Met) + 16 tRNA(Phe) + 6 tRNA(Pro) + 13 tRNA(Ser) + 18 tRNA(Thr) + 2 tRNA(Trp) + 19 tRNA(Val) + 11 tRNA(Asp) + 6 tRNA (Glu) + PAS_chr2-1_0695_peptide | cytoplasm | - | - | -
r_PAS_chr2-1_0697_peptide_translation | 5986 H2O + 2993 ATP + 2993 GTP + 61 L-Tyrosyl-tRNA(Tyr) + 62 L-Alanyl-tRNA(Ala) + 63 L-Arginyl-tRNA(Arg) + 88 L-Asparaginyl-tRNA(Asn) + 26 L-Cysteinyl-tRNA(Cys) + 76 L-Glutaminyl-tRNA(Gln) + 57 Glycyl-tRNA(Gly) + 31 L-Histidyl-tRNA(His) + 99 L-Isoleucyl-tRNA(Ile) + 155 L-Leucyl-tRNA(Leu) + 103 L-Lysine-tRNA (Lys) + 24 L-Methionyl-tRNA (Met) + 74 L-Phenylalanyl-tRNA(Phe) + 77 L-Prolyl-tRNA(Pro) + 132 L-Seryl-tRNA(Ser) + 76 L-Threonyl-tRNA(Thr) + 19 L-Tryptophanyl-tRNA(Trp) + 89 L-Valyl-tRNA(Val) + 76 L-Aspartyl-tRNA(Asp) + 108 L-Glutamyl-tRNA(Glu) => 5986 H+ + 5986 Phosphate + 2993 ADP + 2993 GDP + 61 tRNA(Tyr) + 62 tRNA(Ala) + 63 tRNA(Arg) + 88 tRNA(Asn) + 26 tRNA(Cys) + 76 tRNA(Gln) + 57 tRNA(Gly) + 31 tRNA(His) + 99 tRNA(Ile) + 155 tRNA(Leu) + 103 tRNA(Lys) + 24 tRNA(Met) + 74 tRNA(Phe) + 77 tRNA(Pro) + 132 tRNA(Ser) + 76 tRNA(Thr) + 19 tRNA(Trp) + 89 tRNA(Val) + 76 tRNA(Asp) + 108 tRNA (Glu) + PAS_chr2-1_0697_peptide | cytoplasm | - | - | -
r_PAS_chr2-1_0698_peptide_translation | 1250 H2O + 625 ATP + 625 GTP + 10 L-Tyrosyl-tRNA(Tyr) + 18 L-Alanyl-tRNA(Ala) + 11 L-Arginyl-tRNA(Arg) + 9 L-Asparaginyl-tRNA(Asn) + 2 L-Cysteinyl-tRNA(Cys) + 12 L-Glutaminyl-tRNA(Gln) + 21 Glycyl-tRNA(Gly) + 5 L-Histidyl-tRNA(His) + 21 L-Isoleucyl-tRNA(Ile) + 27 L-Leucyl-tRNA(Leu) + 21 L-Lysine-tRNA (Lys) + 6 L-Methionyl-tRNA (Met) + 19 L-Phenylalanyl-tRNA(Phe) + 19 L-Prolyl-tRNA(Pro) + 38 L-Seryl-tRNA(Ser) + 17 L-Threonyl-tRNA(Thr) + 4 L-Tryptophanyl-tRNA(Trp) + 18 L-Valyl-tRNA(Val) + 21 L-Aspartyl-tRNA(Asp) + 13 L-Glutamyl-tRNA(Glu) => 1250 H+ + 1250 Phosphate + 625 ADP + 625 GDP + 10 tRNA(Tyr) + 18 tRNA(Ala) + 11 tRNA(Arg) + 9 tRNA(Asn) + 2 tRNA(Cys) + 12 tRNA(Gln) + 21 tRNA(Gly) + 5 tRNA(His) + 21 tRNA(Ile) + 27 tRNA(Leu) + 21 tRNA(Lys) + 6 tRNA(Met) + 19 tRNA(Phe) + 19 tRNA(Pro) + 38 tRNA(Ser) + 17 tRNA(Thr) + 4 tRNA(Trp) + 18 tRNA(Val) + 21 tRNA(Asp) + 13 tRNA (Glu) + PAS_chr2-1_0698_peptide | cytoplasm | - | - | -
r_PAS_chr2-1_0710_peptide_translation | 3058 H2O + 1529 ATP + 1529 GTP + 15 L-Tyrosyl-tRNA(Tyr) + 57 L-Alanyl-tRNA(Ala) + 39 L-Arginyl-tRNA(Arg) + 33 L-Asparaginyl-tRNA(Asn) + 5 L-Cysteinyl-tRNA(Cys) + 22 L-Glutaminyl-tRNA(Gln) + 51 Glycyl-tRNA(Gly) + 11 L-Histidyl-tRNA(His) + 54 L-Isoleucyl-tRNA(Ile) + 88 L-Leucyl-tRNA(Leu) + 46 L-Lysine-tRNA (Lys) + 16 L-Methionyl-tRNA (Met) + 26 L-Phenylalanyl-tRNA(Phe) + 42 L-Prolyl-tRNA(Pro) + 62 L-Seryl-tRNA(Ser) + 43 L-Threonyl-tRNA(Thr) + L-Tryptophanyl-tRNA(Trp) + 47 L-Valyl-tRNA(Val) + 49 L-Aspartyl-tRNA(Asp) + 57 L-Glutamyl-tRNA(Glu) => 3058 H+ + 3058 Phosphate + 1529 ADP + 1529 GDP + 15 tRNA(Tyr) + 57 tRNA(Ala) + 39 tRNA(Arg) + 33 tRNA(Asn) + 5 tRNA(Cys) + 22 tRNA(Gln) + 51 tRNA(Gly) + 11 tRNA(His) + 54 tRNA(Ile) + 88 tRNA(Leu) + 46 tRNA(Lys) + 16 tRNA(Met) + 26 tRNA(Phe) + 42 tRNA(Pro) + 62 tRNA(Ser) + 43 tRNA(Thr) + tRNA(Trp) + 47 tRNA(Val) + 49 tRNA(Asp) + 57 tRNA (Glu) + PAS_chr2-1_0710_peptide | cytoplasm | - | - | -
r_PAS_chr2-1_0716_peptide_translation | 2246 H2O + 1123 ATP + 1123 GTP + 18 L-Tyrosyl-tRNA(Tyr) + 50 L-Alanyl-tRNA(Ala) + 24 L-Arginyl-tRNA(Arg) + 34 L-Asparaginyl-tRNA(Asn) + 10 L-Cysteinyl-tRNA(Cys) + 24 L-Glutaminyl-tRNA(Gln) + 37 Glycyl-tRNA(Gly) + 20 L-Histidyl-tRNA(His) + 38 L-Isoleucyl-tRNA(Ile) + 42 L-Leucyl-tRNA(Leu) + 35 L-Lysine-tRNA (Lys) + 15 L-Methionyl-tRNA (Met) + 17 L-Phenylalanyl-tRNA(Phe) + 28 L-Prolyl-tRNA(Pro) + 44 L-Seryl-tRNA(Ser) + 30 L-Threonyl-tRNA(Thr) + 4 L-Tryptophanyl-tRNA(Trp) + 37 L-Valyl-tRNA(Val) + 31 L-Aspartyl-tRNA(Asp) + 23 L-Glutamyl-tRNA(Glu) => 2246 H+ + 2246 Phosphate + 1123 ADP + 1123 GDP + 18 tRNA(Tyr) + 50 tRNA(Ala) + 24 tRNA(Arg) + 34 tRNA(Asn) + 10 tRNA(Cys) + 24 tRNA(Gln) + 37 tRNA(Gly) + 20 tRNA(His) + 38 tRNA(Ile) + 42 tRNA(Leu) + 35 tRNA(Lys) + 15 tRNA(Met) + 17 tRNA(Phe) + 28 tRNA(Pro) + 44 tRNA(Ser) + 30 tRNA(Thr) + 4 tRNA(Trp) + 37 tRNA(Val) + 31 tRNA(Asp) + 23 tRNA (Glu) + PAS_chr2-1_0716_peptide | cytoplasm | - | - | -
r_PAS_chr2-1_0727_peptide_translation | 1874 H2O + 937 ATP + 937 GTP + 19 L-Tyrosyl-tRNA(Tyr) + 26 L-Alanyl-tRNA(Ala) + 11 L-Arginyl-tRNA(Arg) + 17 L-Asparaginyl-tRNA(Asn) + 8 L-Cysteinyl-tRNA(Cys) + 8 L-Glutaminyl-tRNA(Gln) + 30 Glycyl-tRNA(Gly) + 9 L-Histidyl-tRNA(His) + 44 L-Isoleucyl-tRNA(Ile) + 72 L-Leucyl-tRNA(Leu) + 21 L-Lysine-tRNA (Lys) + 14 L-Methionyl-tRNA (Met) + 41 L-Phenylalanyl-tRNA(Phe) + 25 L-Prolyl-tRNA(Pro) + 35 L-Seryl-tRNA(Ser) + 17 L-Threonyl-tRNA(Thr) + 3 L-Tryptophanyl-tRNA(Trp) + 33 L-Valyl-tRNA(Val) + 18 L-Aspartyl-tRNA(Asp) + 17 L-Glutamyl-tRNA(Glu) => 1874 H+ + 1874 Phosphate + 937 ADP + 937 GDP + 19 tRNA(Tyr) + 26 tRNA(Ala) + 11 tRNA(Arg) + 17 tRNA(Asn) + 8 tRNA(Cys) + 8 tRNA(Gln) + 30 tRNA(Gly) + 9 tRNA(His) + 44 tRNA(Ile) + 72 tRNA(Leu) + 21 tRNA(Lys) + 14 tRNA(Met) + 41 tRNA(Phe) + 25 tRNA(Pro) + 35 tRNA(Ser) + 17 tRNA(Thr) + 3 tRNA(Trp) + 33 tRNA(Val) + 18 tRNA(Asp) + 17 tRNA (Glu) + PAS_chr2-1_0727_peptide | cytoplasm | - | - | -